Tyrosine, Tryptophan, and Phenylalanine Metabolism in Campylobacter sputorum bv faecalis CCUG 20703
Subsystem of EMBL GEMs Campylobacter sputorum bv faecalis CCUG 20703, a genome-scale metabolic model of Campylobacter sputorum bv faecalis CCUG 20703. It holds 20 reactions and 19 genes.
The model file names no subsystems; reactions are grouped by the subsystem or pathway that their identifiers have in BiGG, VMH, KEGG or MetaCyc, so a group may be only a fragment of its pathway.

reaction | equation | compartment | EC | gene rule | PMID
3-deoxy-D-arabino-heptulosonate 7-phosphate synthetase | D-Erythrose 4-phosphate + H2O + Phosphoenolpyruvate => 2-Dehydro-3-deoxy-D-arabino-heptonate 7-phosphate + Phosphate | cytosol | 2.5.1.54 | WP_089187639.1 | -
3-dehydroquinate synthase | 2-Dehydro-3-deoxy-D-arabino-heptonate 7-phosphate => 3-Dehydroquinate + Phosphate | cytosol | 4.2.3.4 | WP_089181918.1 | -
3-dehydroquinate dehydratase, irreversible | 3-Dehydroquinate => 3-Dehydroshikimate + H2O | cytosol | 4.2.1.10 | WP_033916406.1 | -
Shikimate dehydrogenase | 3-Dehydroshikimate + H+ + NADPH <=> NADP+ + Shikimate | cytosol | 1.1.1.282 | WP_089188006.1 | -
Shikimate kinase | ATP + Shikimate => ADP + H+ + Shikimate 5-phosphate | cytosol | 2.7.1.71 | WP_089187660.1 | -
3-phosphoshikimate 1-carboxyvinyltransferase | Phosphoenolpyruvate + Shikimate 5-phosphate <=> 5-O-(1-Carboxyvinyl)-3-phosphoshikimate + Phosphate | cytosol | 2.5.1.19 | WP_089187822.1 | -
Chorismate synthase | 5-O-(1-Carboxyvinyl)-3-phosphoshikimate => Chorismate + Phosphate | cytosol | 4.2.3.5 | WP_089187775.1 | -
Anthranilate synthase | Chorismate + L-Glutamine => Anthranilate + L-Glutamate + H+ + Pyruvate | cytosol | 4.1.3.27 | WP_089183284.1 or WP_089187798.1 | -
Anthranilate phosphoribosyltransferase | Anthranilate + 5-Phospho-alpha-D-ribose 1-diphosphate => Diphosphate + N-(5-Phospho-D-ribosyl)anthranilate | cytosol | 2.4.2.18 | WP_089183284.1 or WP_089187798.1 | -
Phosphoribosylanthranilate isomerase (irreversible) | N-(5-Phospho-D-ribosyl)anthranilate => 1-(2-Carboxyphenylamino)-1-deoxy-D-ribulose 5-phosphate | cytosol | 5.3.1.24 | WP_089188752.1 | -
Indole-3-glycerol-phosphate synthase | 1-(2-Carboxyphenylamino)-1-deoxy-D-ribulose 5-phosphate + H+ => C'-(3-Indolyl)-glycerol 3-phosphate + CO2 + H2O | cytosol | 4.1.1.48 | WP_089188284.1 or WP_089188752.1 | -
Tryptophan synthase (indoleglycerol phosphate) | C'-(3-Indolyl)-glycerol 3-phosphate + L-Serine => Glyceraldehyde 3-phosphate + H2O + L-Tryptophan | cytosol | 4.2.1.20 | WP_089181990.1 and WP_089187796.1 | -
Tryptophan synthase (indoleglycerol phosphate) | C'-(3-Indolyl)-glycerol 3-phosphate => Glyceraldehyde 3-phosphate + Indole | cytosol | 4.2.1.20 | WP_089181990.1 | -
Tryptophan synthase (indole) | Indole + L-Serine => H2O + L-Tryptophan | cytosol | 4.2.1.20 | WP_089187796.1 | -
Phenylalanine transaminase | 2-Oxoglutarate + L-Phenylalanine <=> L-Glutamate + Phenylpyruvate | cytosol | 2.6.1.9 | WP_089181968.1 or WP_089182863.1 or WP_089188341.1 or WP_089188555.1 | -
Tyrosine transaminase | 2-Oxoglutarate + L-Tyrosine <=> 3-(4-Hydroxyphenyl)pyruvate + L-Glutamate | cytosol | 2.6.1.1, 2.6.1.5, 2.6.1.57 | WP_089182863.1 or WP_089188341.1 or WP_089188555.1 | -
Chorismate mutase | Chorismate => Prephenate | cytosol | 5.4.99.5 | WP_089182959.1 | -
Prephenate dehydrogenase | NAD+ + Prephenate => 3-(4-Hydroxyphenyl)pyruvate + CO2 + NADH | cytosol | 1.3.1.12 | WP_089181905.1 | -
Prephenate dehydratase | H+ + Prephenate => CO2 + H2O + Phenylpyruvate | cytosol | 4.2.1.91 | WP_089182959.1 | -
Indole 3 pyruvate decarboxylase | H+ + Indolepyruvate <=> CO2 + Indole 3 acetaldehyde | cytosol | 4.1.1.74 | - | -

Genes: WP_089183284.1, WP_089187798.1, WP_089182959.1, WP_089187775.1, WP_089187639.1, WP_089181918.1, WP_033916406.1, WP_089188284.1, WP_089188752.1, WP_089181968.1, WP_089182863.1, WP_089188341.1, WP_089188555.1, WP_089181905.1, WP_089187822.1, WP_089188006.1, WP_089187660.1, WP_089181990.1, WP_089187796.1